Exchange and demand reactions in an organism or community that the file does not name
Subsystem of PlantCoreMetabolism v2.0.0 (cropsinsilico/tissue-specific-FBA-models), a genome-scale metabolic model of an organism or community that the file does not name. It holds 39 reactions.

Boundary reactions, extracellular, both ways: CAII; H2O; CARBON-DIOXIDE; OXYGEN-MOLECULE; Pi; MGII; Nitrate; Sulfate; NH3; KI.
Boundary reactions, extracellular, closed by default: Photon; Sucrose; beta-D-Glucose.
Boundary reactions, extracellular, leaves the system: H+.
Boundary reactions, cytoplasm, enters the system: H+.
Boundary reactions, ph, closed by default: L-ASPARTATE; L-Glutamate; L-Tryptophan; L-ALPHA-ALANINE; L-Isoleucine; L-Valine; L-Glutamine; beta-D-Glucose; L-Asparagine; L-Cysteine; FRU; L-Histidine; Glycine; L-Leucine; L-Phenylalanine; L-Threonine; L-Serine; 4-AMINO-BUTYRATE; L-Tyrosine; L-Arginine; L-Methionine; L-Proline; L-Lysine.
Boundary reactions, ph, enters the system: sSUCROSE.